PS_utrecht_gapfilled_RCH2-D-Mannitol (NJPBioInfoProjects/bf768_final_project_psimiae_database): Transport, Mitochondrial
Organism: an organism or community that the file does not name
5 reactions.
The model file names no subsystems; reactions are grouped by the subsystem or pathway that their identifiers have in BiGG, VMH, KEGG or MetaCyc, so a group may be only a fragment of its pathway.

reaction | equation | compartment | EC | gene rule | PMID
rxn05663_c0: L-tryptophan transport in via proton symport | L-Tryptophan [extracellular space] + H+ [extracellular space] ⇌ H+ [cytosol] + L-Tryptophan [cytosol] | several | 2.A.3.1.- | - | -
rxn05300_c0: THRt2 | L-Threonine [extracellular space] + H+ [extracellular space] ⇌ L-Threonine [cytosol] + H+ [cytosol] | several | - | - | -
rxn09672_c0: L-methionine reversible transport via proton symport | L-Methionine [extracellular space] + H+ [extracellular space] ⇌ L-Methionine [cytosol] + H+ [cytosol] | several | - | - | -
rxn05299_c0: HISt2 | H+ [extracellular space] + L-Histidine [extracellular space] ⇌ H+ [cytosol] + L-Histidine [cytosol] | several | - | - | -
rxn09794_c0: 4-Aminobenzoate mitochondrial transport via diffusion | ABEE [extracellular space] → ABEE [cytosol] | several | - | - | -